One subsystem of AGORA 1.03 Porphyromonas somerae DSM 23386, a genome-scale metabolic model of Porphyromonas somerae DSM 23386: 120 reactions and 97 genes.

- ATP + H2O => ADP + H+ + phosphate in the cytosol. Demand for ATP, Cytosolic, encoded by g.29662.CDS.1194.
- => DNA replication in the cytosol. DNA replication, encoded by unknown gene and g.29662.CDS.1782 and unknown gene and g.29662.CDS.1615 and g.29662.CDS.1887 and g.29662.CDS.1401 and (g.29662.CDS.688 or g.29662.CDS.1119) and g.29662.CDS.1703 and g.29662.CDS.565 and g.29662.CDS.1129 and unknown gene and g.29662.CDS.1629 and g.29662.CDS.1524 and g.29662.CDS.1112 and g.29662.CDS.96 and g.29662.CDS.983 and unknown genes and g.29662.CDS.1353 and (g.29662.CDS.1627 or g.29662.CDS.494) and unknown gene.
- => Protein biosynthesis in the cytosol. Protein biosynthesis, encoded by g.29662.CDS.1315 and g.29662.CDS.223 and unknown gene and g.29662.CDS.1264 and g.29662.CDS.715 and g.29662.CDS.1474 and g.29662.CDS.711 and g.29662.CDS.1410 and g.29662.CDS.1328 and g.29662.CDS.1589 and g.29662.CDS.1449 and g.29662.CDS.912 and g.29662.CDS.465 and unknown gene and g.29662.CDS.1811 and g.29662.CDS.1582 and unknown gene and g.29662.CDS.1317 and g.29662.CDS.577 and g.29662.CDS.1846 and unknown gene and g.29662.CDS.695 and g.29662.CDS.1211 and g.29662.CDS.1014 and g.29662.CDS.95 and g.29662.CDS.1771 and g.29662.CDS.1728 and unknown gene and g.29662.CDS.693 and g.29662.CDS.1027 and g.29662.CDS.611 and g.29662.CDS.610 and g.29662.CDS.1687 and g.29662.CDS.1744 and g.29662.CDS.1262 and g.29662.CDS.916 and g.29662.CDS.1673 and g.29662.CDS.1161 and g.29662.CDS.767 and g.29662.CDS.1904 and g.29662.CDS.1266 and g.29662.CDS.1267 and unknown gene and g.29662.CDS.1127 and g.29662.CDS.32 and g.29662.CDS.1247 and g.29662.CDS.925 and g.29662.CDS.1483 and unknown gene and g.29662.CDS.1229 and g.29662.CDS.819 and g.29662.CDS.1440 and g.29662.CDS.1169 and g.29662.CDS.1675 and g.29662.CDS.1863 and g.29662.CDS.499 and g.29662.CDS.1462 and g.29662.CDS.1418 and g.29662.CDS.1056 and g.29662.CDS.1602 and g.29662.CDS.805 and g.29662.CDS.1224 and g.29662.CDS.1016 and g.29662.CDS.1747 and g.29662.CDS.1561 and g.29662.CDS.1368 and g.29662.CDS.685 and g.29662.CDS.1116 and g.29662.CDS.1785 and g.29662.CDS.244 and g.29662.CDS.924 and g.29662.CDS.1010 and g.29662.CDS.1351 and g.29662.CDS.1870 and g.29662.CDS.20 and g.29662.CDS.1428 and g.29662.CDS.885.
- => RNA transcription in the cytosol. RNA transcription, encoded by g.29662.CDS.1347 and g.29662.CDS.1526 and unknown gene and g.29662.CDS.1619 and unknown gene and g.29662.CDS.773 and g.29662.CDS.1255 and g.29662.CDS.1392 and g.29662.CDS.1882 and g.29662.CDS.580 and unknown gene and g.29662.CDS.1241 and unknown gene.
Boundary reactions, cytosol, leaves the system: 5-deoxyribose; L-homocysteine.
Boundary reactions, cytosol, both ways: 4,5-dihydroxy-2,3-pentanedione; Produced biomass.
Boundary reactions, extracellular space, both ways: meso-2,6-Diaminoheptanedioate; 2-Demethylmenaquinone 8; 2-Oxobutanoate; acetate; acetaldehyde; Adenine; Adenosine; Adenosylcobalamin; L-alanine; L-alanyl-L-aspartate; L-alanyl-L-glutamine; L-alanyl-L-glutamate; L-alanylglycine; L-alanyl-L-histidine; L-alanyl-L-leucine; L-alanyl-L-threonine; AMP; L-arabinose; Arabinotriose; L-argininium(1+); L-asparagine; L-aspartate(1-); butyrate; calcium(2+); Cob(I)alamin; Cob(II)alamin; Cadmium; L-cysteinylglycine; Chloride; carbon dioxide; Co2+; chromate; cytosine; Cu2+; L-cysteine; Cytidine; 2-deoxyadenosine; Deoxycytidine; Deoxyguanosine; Deoxyinosine; Deoxyuridine; Fe2+; Fe3+; Formate; glycolaldehyde; D-glucose; L-glutamine; L-glutamate(1-); Glycine; Glycyl-L-asparagine; Glycyl-L-aspartate; Glycerol; Gly-Cys; Glycyl-L-glutamine; Glycyl-L-glutamate; Glycylleucine; Glycyl-L-methionine; Glycylphenylalanine; Glycylproline; Glycyl-L-tyrosine; Guanosine; Guanine; proton; Water; Hg2+; L-histidine; Hypoxanthine; L-isoleucine; Indole; Inosine; Isobutyrate, 2-Methylpropanoate; Isocaproate; Isovalerate, 3-Methylbutanoate; potassium; (S)-lactate; Lactose; L-leucine; L-lysinium(1+); Maltose; L-methionine; L-methionyl-L-alanine; magnesium; Mn2+; Menaquinone 8; Sodium; Nicotinate; Ammonium; O2; octadecenoate (n-C18:1); Lead; L-phenylalanine; Protoheme; hydrogenphosphate; (R)-Pantothenate; propionate; L-proline; Putrescine; Ubiquinone-8; L-serine; Siroheme; sulfate; Spermidine; Succinate; Thiamin; L-threonine; Thymidine; L-tryptophan; L-tyrosine; uracil; Uridine; L-valine; Zinc.

Subsystem: Exchange/demand reaction